Threonine and Lysine Metabolism in an organism or community that the file does not name
Subsystem of Methylacidiphylum fumariolicum Pic - GEMv1.0.2 (cristalzucsd/Methylacidiphilum_fumariolicum), a genome-scale metabolic model of an organism or community that the file does not name. It holds 7 reactions and 7 genes.
The model file names no subsystems; reactions are grouped by the subsystem or pathway that their identifiers have in BiGG, VMH, KEGG or MetaCyc, so a group may be only a fragment of its pathway.

1. Aspartate kinase, EC 2.7.2.4
   ATP + L-aspartate <-> ADP + L-aspartyl-4-phosphate  (cytosol)
   Genes: KZZ20_RS04385

2. Aspartate-semialdehyde dehydrogenase, EC 1.2.1.11
   L-aspartate 4-semialdehyde + NADP+ + phosphate <-> L-aspartyl-4-phosphate + NADPH + H+  (cytosol)
   Genes: KZZ20_RS08360

3. Homoserine dehydrogenase (NADPH), EC 1.1.1.3
   L-aspartate 4-semialdehyde + NADPH + H+ -> L-homoserine + NADP+  (cytosol)
   Genes: KZZ20_RS09050

4. Homoserine kinase, EC 2.7.1.39
   ATP + L-homoserine <-> ADP + O-phospho-L-homoserine + H+  (cytosol)
   Genes: thrB

5. Threonine synthase, EC 4.2.3.1
   O-phospho-L-homoserine + H2O <-> phosphate + L-threonine  (cytosol)
   Genes: thrC or thrC

6. Diaminopimelate epimerase, EC 5.1.1.7
   L,L-diaminopimelate <-> meso-diaminopimelate  (cytosol)
   Genes: dapF

7. Diaminopimelate decarboxylase, EC 4.1.1.20
   meso-diaminopimelate + H+ <-> CO2 + L-lysine  (cytosol)
   Genes: lysA